iFLAV (SBGlab/iFLAV): Porphyrin and chlorophyll metabolism
Organism: Pseudomonas putida KT2440
6 reactions and 6 genes.
The model file names no subsystems; reactions are grouped by the subsystem or pathway that their identifiers have in BiGG, VMH, KEGG or MetaCyc, so a group may be only a fragment of its pathway.

reaction | equation | compartment | EC | gene rule | PMID
CYRDAAT: cob I yrinic acid a c diamide adenosyltransferase | ATP + Cob I yrinate a c diamide + H => Adenosyl cobyrinate diamide + Inorganic_triphosphate | cytosol | 2.5.1.17 | PP_1672 | -
PC17M: precorrin 3B C17 methyltransferase | S Adenosyl L methionine + Precorrin_3B => S Adenosyl L homocysteine + 3 H + Precorrin_4 | cytosol | 2.1.1.131 | PP_4826 | -
PC11M: precorrin 4 C11 methyltransferase | S Adenosyl L methionine + Precorrin_4 => S Adenosyl L homocysteine + H + Precorrin_5 | cytosol | 2.1.1.133 | PP_3410 | -
PC20M: precorrin 2 C20 methyltransferase | S Adenosyl L methionine + dihydrosirohydrochlorin => S Adenosyl L homocysteine + H + Precorrin 3 A | cytosol | 2.1.1.130 | PP_4827 | -
PC6AR: precorrin 6A reductase | H + Nicotinamide adenine dinucleotide phosphate reduced + Precorrin_6A => NADP+ + Precorrin_6B | cytosol | 1.3.1.54 | PP_4832 | -
PC6YM: precorrin 6Y C5 15 methyltransferase decarboxylating | 2 S Adenosyl L methionine + Precorrin_6B => 2 S Adenosyl L homocysteine + CO2 + 2 H + Precorrin_8 | cytosol | 2.1.1.132 | PP_4830 | -